A KEGG organism pathway
Organism: Streptomyces sp. N50 (Prokaryotes > Bacteria > Actinomycetota > Streptomyces)
Genes are placed on KEGG's reference pathway by orthology. The organism may not use every step.
Only part of this genome's gene assignments is listed here.

Reactions
- UDP-N-acetylmuramoyl-L-alanine => UDP-N-acetylmuramoyl-L-alanyl-D-glutamate. ATP + UDP-N-acetylmuramoyl-L-alanine + D-Glutamate <=> ADP + Orthophosphate + UDP-N-acetylmuramoyl-L-alanyl-D-glutamate (R02783, EC 6.3.2.9). Catalysed by UDP-N-acetylmuramoylalanine--D-glutamate ligase: murD (R2B38_09175).
- UDP-N-acetylmuramoyl-L-alanyl-gamma-D-glutamyl-L-lysine + D-Alanyl-D-alanine => UDPMurNAc(oyl-L-Ala-D-gamma-Glu-L-Lys-D-Ala-D-Ala). ATP + UDP-N-acetylmuramoyl-L-alanyl-gamma-D-glutamyl-L-lysine + D-Alanyl-D-alanine <=> ADP + Orthophosphate + UDPMurNAc(oyl-L-Ala-D-gamma-Glu-L-Lys-D-Ala-D-Ala) (R04573, EC 6.3.2.10). Catalysed by UDP-N-acetylmuramoyl-tripeptide--D-alanyl-D-alanine ligase: murF (R2B38_09185).
- UDP-N-acetylmuramoyl-L-alanyl-gamma-D-glutamyl-meso-2,6-diaminopimelate + D-Alanyl-D-alanine => UDP-N-acetylmuramoyl-L-alanyl-D-glutamyl-6-carboxy-L-lysyl-D-alanyl-D-alanine. ATP + UDP-N-acetylmuramoyl-L-alanyl-gamma-D-glutamyl-meso-2,6-diaminopimelate + D-Alanyl-D-alanine <=> ADP + Orthophosphate + UDP-N-acetylmuramoyl-L-alanyl-D-glutamyl-6-carboxy-L-lysyl-D-alanyl-D-alanine (R04617, EC 6.3.2.10). Catalysed by UDP-N-acetylmuramoyl-tripeptide--D-alanyl-D-alanine ligase: murF.

Other genes on the map
- mrdA (R2B38_12590): penicillin-binding protein 2 [K05515; EC 3.4.16.4]
- rodA (R2B38_12585): peptidoglycan glycosyltransferase [K05837; EC 2.4.99.28]
- R2B38_10415: D-alanyl-D-alanine carboxypeptidase [K07258; EC 3.4.16.4]

This pathway is Peptidoglycan biosynthesis - Streptomyces sp. N50.
KEGG pathway strk00550
Class: Metabolism > Glycan biosynthesis and metabolism

Peptidoglycan is a macromolecule made of long aminosugar strands cross-linked by short peptides. It forms the cell wall in bacteria surrounding the cytoplasmic membrane. The glycan strands are typically comprised of repeating N-acetylglucosamine (GlcNAc) and N-acetylmuramic acid (MurNAc) disaccharides. Each MurNAc is linked to a peptide of three to five amino acid residues. Disaccharide subunits are first assembled on the cytoplasmic side of the bacterial membrane on a polyisoprenoid anchor (lipid I and II). Polymerization of disaccharide subunits by transglycosylases and cross-linking of glycan strands by transpeptidases occur on the other side of the membrane. Bacterial cell wall biosynthesis inhibitors form a major class of antibiotics.
